GCA_042849935.1 (dienerlab/2026_strain_course): L-valine degradation II
Organism: an organism or community that the file does not name
24 reactions and 9 genes.

reaction | equation | compartment | EC | gene rule | PMID
rxn00543_c0: Ethanol:NAD+ oxidoreductase | NAD + Ethanol ⇌ H+ + NADH + Acetaldehyde | cytosol | 1.1.1.1 | BAABZL010000001_1_1626 or BAABZL010000001_1_2250 or BAABZL010000001_1_370 or BAABZL010000001_1_4025 or BAABZL010000001_1_4303 or BAABZL010000001_1_5797 or BAABZL010000001_1_5799 | -
rxn00763_c0: Glycerol:NAD+ oxidoreductase | NAD + Glycerol ⇌ H+ + NADH + D-Glyceraldehyde | cytosol | 1.1.1.1 | BAABZL010000001_1_1626 or BAABZL010000001_1_2250 or BAABZL010000001_1_370 or BAABZL010000001_1_4025 or BAABZL010000001_1_4303 or BAABZL010000001_1_5133 or BAABZL010000001_1_5797 or BAABZL010000001_1_5799 | -
rxn00806_c0: L-Leucine:2-oxoglutarate aminotransferase | 2-Oxoglutarate + L-Leucine ⇌ L-Glutamate + 4MOP | cytosol | 2.6.1.42 | BAABZL010000001_1_5141 | -
rxn00903_c0: L-Valine:2-oxoglutarate aminotransferase | 2-Oxoglutarate + L-Valine ⇌ L-Glutamate + 3-Methyl-2-oxobutanoate | cytosol | 2.6.1.42 | BAABZL010000001_1_5141 | -
rxn01575_c0: L-Isoleucine:2-oxoglutarate aminotransferase | 2-Oxoglutarate + L-Isoleucine ⇌ L-Glutamate + 3MOP | cytosol | 2.6.1.42 | BAABZL010000001_1_5141 | -
rxn02748_c0: (3S)-3-Methyl-2-oxopentanoate carboxy-lyase | H+ + 3MOP → CO2 + 2-Methylbutanal | cytosol | 4.1.1.72 | - | -
rxn01530_c0: Retinol:NAD+ oxidoreductase | NAD + Retinol ⇌ H+ + NADH + Retinal | cytosol | 1.1.1.1 | BAABZL010000001_1_1626 or BAABZL010000001_1_2250 or BAABZL010000001_1_370 or BAABZL010000001_1_4025 or BAABZL010000001_1_4303 or BAABZL010000001_1_5797 or BAABZL010000001_1_5799 | -
rxn01608_c0: (R)-Mevalonate:NAD+ oxidoreductase | NADH + Mevaldate → NAD + Mevalonic acid | cytosol | 1.1.1.1 | BAABZL010000001_1_1626 or BAABZL010000001_1_2250 or BAABZL010000001_1_370 or BAABZL010000001_1_4025 or BAABZL010000001_1_4303 or BAABZL010000001_1_5797 or BAABZL010000001_1_5799 | -
rxn01710_c0: Propane-1,3-diol:NAD+ 1-oxidoreductase | H+ + NADH + Propanal ⇌ NAD + Optal | cytosol | 1.1.1.1 | BAABZL010000001_1_1626 or BAABZL010000001_1_2250 or BAABZL010000001_1_370 or BAABZL010000001_1_4025 or BAABZL010000001_1_4303 or BAABZL010000001_1_5797 or BAABZL010000001_1_5799 | -
rxn01902_c0: Phenylethylalcohol:NAD+ oxidoreductase | NAD + 2-phenylethanol ⇌ H+ + NADH + alpha-Tolualdehyde | cytosol | 1.1.1.1 | BAABZL010000001_1_1626 or BAABZL010000001_1_2250 or BAABZL010000001_1_370 or BAABZL010000001_1_4025 or BAABZL010000001_1_4303 or BAABZL010000001_1_5797 or BAABZL010000001_1_5799 | -
rxn02996_c0: 4-Hydroxyphenylethanol:NAD+ oxidoreductase | NAD + Tyrosol ⇌ H+ + NADH + 4-Hydroxyphenylacetaldehyde | cytosol | 1.1.1.1 | BAABZL010000001_1_1626 or BAABZL010000001_1_2250 or BAABZL010000001_1_370 or BAABZL010000001_1_4025 or BAABZL010000001_1_4303 or BAABZL010000001_1_5797 or BAABZL010000001_1_5799 | -
rxn03282_c0: rxn03282 | NAD + 5beta-Cholestane-3alpha,7alpha,26-triol ⇌ H+ + NADH + 3alpha,7alpha-Dihydroxy-5beta-cholestan-26-al | cytosol | 1.1.1.1 | BAABZL010000001_1_1626 or BAABZL010000001_1_2250 or BAABZL010000001_1_370 or BAABZL010000001_1_4025 or BAABZL010000001_1_4303 or BAABZL010000001_1_5797 or BAABZL010000001_1_5799 | -
rxn03333_c0: 3,4-Dihydroxyphenylethyleneglycol:NAD+ oxidoreductase | NAD + 3,4-Dihydroxyphenylethyleneglycol ⇌ H+ + NADH + 3,4-Dihydroxymandelaldehyde | cytosol | 1.1.1.1 | BAABZL010000001_1_1626 or BAABZL010000001_1_2250 or BAABZL010000001_1_370 or BAABZL010000001_1_4025 or BAABZL010000001_1_4303 or BAABZL010000001_1_5797 or BAABZL010000001_1_5799 | -
rxn03955_c0: 3-Methylbutanol:NAD(P) oxidoreductase | NAD + Isoamyl alcohol ⇌ H+ + NADH + 3-Methylbutanal | cytosol | 1.1.1.1 | BAABZL010000001_1_1626 or BAABZL010000001_1_2250 or BAABZL010000001_1_370 or BAABZL010000001_1_4025 or BAABZL010000001_1_4303 or BAABZL010000001_1_5797 or BAABZL010000001_1_5799 | -
rxn04726_c0: 1-hydroxymethylnaphthalene:NAD+ oxidoreductase | NAD + 1-Naphthalenemethanol ⇌ H+ + NADH + 1-Naphthaldehyde | cytosol | 1.1.1.1 | BAABZL010000001_1_1626 or BAABZL010000001_1_2250 or BAABZL010000001_1_370 or BAABZL010000001_1_4025 or BAABZL010000001_1_4303 or BAABZL010000001_1_5797 or BAABZL010000001_1_5799 | -
rxn04736_c0: (2-naphthyl)methanol:NAD+ oxidoreductase | NAD + (2-Naphthyl)methanol ⇌ H+ + NADH + 2-Naphthaldehyde | cytosol | 1.1.1.1 | BAABZL010000001_1_1626 or BAABZL010000001_1_2250 or BAABZL010000001_1_370 or BAABZL010000001_1_4025 or BAABZL010000001_1_4303 or BAABZL010000001_1_5797 or BAABZL010000001_1_5799 | -
rxn04908_c0: Trichloroethanol:NAD+ oxidoreductase | H+ + NADH + Chloral hydrate → H2O + NAD + Trichloroethanol | cytosol | 1.1.1.1 | BAABZL010000001_1_1626 or BAABZL010000001_1_2250 or BAABZL010000001_1_370 or BAABZL010000001_1_4025 or BAABZL010000001_1_4303 or BAABZL010000001_1_5797 or BAABZL010000001_1_5799 | -
rxn11809_c0: alcophosphamide:NAD+ oxidoreductase | H+ + NADH + Aldophosphamide ⇌ NAD + Alcophosphamide | cytosol | 1.1.1.1 | BAABZL010000001_1_1626 or BAABZL010000001_1_2250 or BAABZL010000001_1_370 or BAABZL010000001_1_4025 or BAABZL010000001_1_4303 or BAABZL010000001_1_5797 or BAABZL010000001_1_5799 | -
rxn11834_c0: 2-phenyl-1,3-propanediol monocarbamate:NAD+ oxidoreductase | NAD + 2-Phenyl-1,3-propanediol monocarbamate ⇌ H+ + NADH + 3-Carbamoyl-2-phenylpropionaldehyde | cytosol | 1.1.1.1 | BAABZL010000001_1_1626 or BAABZL010000001_1_2250 or BAABZL010000001_1_370 or BAABZL010000001_1_4025 or BAABZL010000001_1_4303 or BAABZL010000001_1_5797 or BAABZL010000001_1_5799 | -
rxn11838_c0: 4-hydroxy-5-phenyltetrahydro-1,3-oxazin-2-one:NAD+ oxidoreductase | NAD + 4-Hydroxy-5-phenyltetrahydro-1,3-oxazin-2-one ⇌ H+ + NADH + 5-Phenyl-1,3-oxazinane-2,4-dione | cytosol | 1.1.1.1 | BAABZL010000001_1_1626 or BAABZL010000001_1_2250 or BAABZL010000001_1_370 or BAABZL010000001_1_4025 or BAABZL010000001_1_4303 or BAABZL010000001_1_5797 or BAABZL010000001_1_5799 | -
rxn13203_c0: 3-Methyl-2-oxobutanoate decarboxylase | CO2 + 2-methylpropanal → H+ + 3-Methyl-2-oxobutanoate | cytosol | 4.1.1.72 | - | -
rxn13224_c0: aldehyde dehydrogenase (isobutyl alcohol, NAD) | H+ + NADH + 2-methylpropanal → NAD + Isobutyl alcohol | cytosol | 1.1.1.1 | BAABZL010000001_1_1626 or BAABZL010000001_1_2250 or BAABZL010000001_1_370 or BAABZL010000001_1_4025 or BAABZL010000001_1_4303 or BAABZL010000001_1_5797 or BAABZL010000001_1_5799 | -
rxn14054_c0: trans-3-Chloro-2-propene-1-ol:NAD+ oxidoreductase | NAD + trans-3-Chloro-2-propene-1-ol ⇌ H+ + NADH + 3-Chloroallyl aldehyde | cytosol | 1.1.1.1 | BAABZL010000001_1_1626 or BAABZL010000001_1_2250 or BAABZL010000001_1_370 or BAABZL010000001_1_4025 or BAABZL010000001_1_4303 or BAABZL010000001_1_5797 or BAABZL010000001_1_5799 | -
rxn14089_c0: cis-3-Chloro-2-propene-1-ol:NAD+ oxidoreductase | NAD + cis-3-Chloro-2-propene-1-ol ⇌ H+ + NADH + cis-3-Chloroallyl aldehyde | cytosol | 1.1.1.1 | BAABZL010000001_1_1626 or BAABZL010000001_1_2250 or BAABZL010000001_1_370 or BAABZL010000001_1_4025 or BAABZL010000001_1_4303 or BAABZL010000001_1_5797 or BAABZL010000001_1_5799 | -